Exopolysaccharide biosynthesis - Enterobacter kobei DSM 13645
KEGG pathway ekb00543
Organism: Enterobacter kobei DSM 13645 (Prokaryotes > Bacteria > Enterobacteria > Enterobacter)
Derived from the reference map by orthology, which does not show that the pathway is active here.
Only part of this genome's gene assignments is listed here.
Class: Metabolism > Glycan biosynthesis and metabolism

Genes:
BFV64_00580: serine O-acetyltransferase [K00640; EC 2.3.1.30]
BFV64_22720: undecaprenyl-phosphate alpha-N-acetylglucosaminyl 1-phosphate transferase [K02851; EC 2.7.8.33, 2.7.8.35]
BFV64_22675: lipopolysaccharide N-acetylmannosaminouronosyltransferase [K02852; EC 2.4.1.180]
BFV64_14735: undecaprenyl-phosphate glucose phosphotransferase [K03606; EC 2.7.8.31]
BFV64_14770: colanic acid biosynthesis acetyltransferase WcaF [K03818; EC 2.3.1.-]
BFV64_22685: 4-alpha-L-fucosyltransferase [K12582; EC 2.4.1.325]
BFV64_14785: colanic acid biosynthesis glycosyltransferase WcaC [K13684; EC 2.4.-.-]
BFV64_04385: exopolysaccharide production protein ExoZ [K16568]
BFV64_14725: colanic acid biosynthesis pyruvyl transferase WcaK [K16710]
